Bifidobacterium_6 (cgj-tang/MAMBO_MCMC_run): Reactions with no subsystem (part 2 of 2)
Organism: an organism or community that the file does not name
271 reactions and 188 genes.

reaction | equation | compartment | EC | gene rule | PMID
rxn08084_c0: 1-tetradecanoyl-sn-glycerol 3-phosphate O-acyltransferase (n-C14:0) | Myristoyl-ACP + 1-tetradecanoyl-sn-glycerol 3-phosphate <-> ACP + 1,2-ditetradecanoyl-sn-glycerol 3-phosphate | cytosol_0 | 2.3.1.51 | (kb|g.26958.CDS.793) or (kb|g.26958.CDS.1176) | -
rxn05383_c0: 3-methylbutanoyl-CoA:[acyl-carrier-protein] transferase | Isovaleryl-CoA + ACP -> CoA + isovaleryl-ACP | cytosol_0 | 2.3.1.0 | unknown gene | -
rxn05384_c0: 3-methylbutanoyl-ACP:malonyl-[acyl-carrier-protein] C-acyltransferase (decarboxylating) | H+ + Malonyl-acyl-carrierprotein- + isovaleryl-ACP -> CO2 + ACP + 5-methyl-3-oxo-hexanoyl-ACP | cytosol_0 | 2.3.1.0 | unknown gene | -
rxn09436_c0: fatty-acyl-ACP synthase (n-C14:0ACP), mitochondrial | H2O + 2 NADP + CO2 + Myristoyl-ACP + ACP -> 2 NADPH + 3 H+ + Dodecanoyl-ACP + Malonyl-acyl-carrierprotein- | cytosol_0 | - | unknown gene | -
rxn08083_c0: 1-tetradecanoyl-sn-glycerol 3-phosphate O-acyltransferase (n-C12:0) | Dodecanoyl-ACP + 1-dodecanoyl-sn-glycerol 3-phosphate -> ACP + 1,2-didodecanoyl-sn-glycerol 3-phosphate | cytosol_0 | 2.3.1.51 | (kb|g.26958.CDS.793) or (kb|g.26958.CDS.1176) | -
rxn10954_c0: C180SN | 8 H2O + 16 NADP + 7 CO2 + 7 ACP + Octadecanoyl-ACP -> 16 NADPH + 23 H+ + Acetoacetyl-ACP + 7 Malonyl-acyl-carrierprotein- | cytosol_0 | - | unknown gene | -
rxn05404_c0: 13-methyl-tetra-decanoyl-ACP:malonyl-[acyl-carrier-protein] C-acyltransferase (decarboxylating) | H+ + Malonyl-acyl-carrierprotein- + 13-methyl-tetra-decanoyl-ACP -> CO2 + ACP + 15-methyl-3-oxo-hexa-decanoyl-ACP | cytosol_0 | 2.3.1.0 | unknown gene | -
rxn05358_c0: 2-methylbutanoyl-CoA:[acyl-carrier-protein] transferase | 2-Methylbutyryl-CoA + ACP -> CoA + 2-methylbutyryl-ACP | cytosol_0 | 2.3.1.0 | unknown gene | -
rxn05359_c0: 4-methyl-3-oxo-hexanoyl-ACP:malonyl-[acyl-carrier-protein] C-acyltransferase (decarboxylating) | H+ + Malonyl-acyl-carrierprotein- + 2-methylbutyryl-ACP -> CO2 + ACP + 4-methyl-3-oxo-hexanoyl-ACP | cytosol_0 | 2.3.1.0 | unknown gene | -
rxn05360_c0: 4-methyl-3-oxo-hexanoyl-ACP:NADP+ oxidoreductase | NADPH + H+ + 4-methyl-3-oxo-hexanoyl-ACP <-> NADP + 4-methyl-3-hydroxy-hexanoyl-ACP | cytosol_0 | 1.1.1.0 | kb|g.26958.CDS.57 | -
rxn05361_c0: 4-methyl-3-hydroxy-hexanoyl-ACP hydro-lyase | 4-methyl-3-hydroxy-hexanoyl-ACP -> H2O + 4-methyl-trans-hex-2-enoyl-ACP | cytosol_0 | 4.2.1.0 | unknown gene | -
rxn05433_c0: 4-methyl-trans-hex-2-enoyl-ACP:NAD+ oxidoreductase (A-specific) | NADH + H+ + 4-methyl-trans-hex-2-enoyl-ACP -> NAD + 4-methyl-hexanoyl-ACP | cytosol_0 | 1.3.1.0 | unknown gene | -
rxn05363_c0: 4-methyl-hexanoyl-ACP:malonyl-[acyl-carrier-protein] C-acyltransferase (decarboxylating) | H+ + Malonyl-acyl-carrierprotein- + 4-methyl-hexanoyl-ACP -> CO2 + ACP + 6-methyl-3-oxo-octanoyl-ACP | cytosol_0 | 2.3.1.0 | unknown gene | -
rxn05364_c0: 6-methyl-3-oxo-octanoyl-ACP:NADP+ oxidoreductase | NADPH + H+ + 6-methyl-3-oxo-octanoyl-ACP <-> NADP + 6-methyl-3-hydroxy-octanoyl-ACP | cytosol_0 | 1.1.1.0 | kb|g.26958.CDS.57 | -
rxn05365_c0: 6-methyl-3-hydroxy-octanoyl-ACP hydro-lyase | 6-methyl-3-hydroxy-octanoyl-ACP -> H2O + 6-methyl-trans-oct-2-enoyl-ACP | cytosol_0 | 4.2.1.0 | unknown gene | -
rxn05434_c0: 6-methyl-trans-oct-2-enoyl-ACP:NAD+ oxidoreductase (A-specific) | NADH + H+ + 6-methyl-trans-oct-2-enoyl-ACP -> NAD + 6-methyl-octanoyl-ACP | cytosol_0 | 1.3.1.0 | unknown gene | -
rxn05367_c0: 6-methyl-octanoyl-ACP:malonyl-[acyl-carrier-protein] C-acyltransferase (decarboxylating) | H+ + Malonyl-acyl-carrierprotein- + 6-methyl-octanoyl-ACP -> CO2 + ACP + 8-methyl-3-oxo-decanoyl-ACP | cytosol_0 | 2.3.1.0 | unknown gene | -
rxn05368_c0: 8-methyl-3-oxo-decanoyl-ACP:NADP+ oxidoreductase | NADPH + H+ + 8-methyl-3-oxo-decanoyl-ACP <-> NADP + 8-methyl-3-hydroxy-decanoyl-ACP | cytosol_0 | 1.1.1.0 | kb|g.26958.CDS.57 | -
rxn05369_c0: 8-methyl-3-hydroxy-decanoyl-ACP hydro-lyase | 8-methyl-3-hydroxy-decanoyl-ACP -> H2O + 8-methyl-trans-dec-2-enoyl-ACP | cytosol_0 | 4.2.1.0 | unknown gene | -
rxn05435_c0: 8-methyl-trans-dec-2-enoyl-ACP:NAD+ oxidoreductase (A-specific) | NADH + H+ + 8-methyl-trans-dec-2-enoyl-ACP -> NAD + 8-methyl-decanoyl-ACP | cytosol_0 | 1.3.1.0 | unknown gene | -
rxn05371_c0: 8-methyl-decanoyl-ACP:malonyl-[acyl-carrier-protein] C-acyltransferase (decarboxylating) | H+ + Malonyl-acyl-carrierprotein- + 8-methyl-decanoyl-ACP -> CO2 + ACP + 10-methyl-3-oxo-dodecanoyl-ACP | cytosol_0 | 2.3.1.0 | unknown gene | -
rxn05372_c0: 10-methyl-3-oxo-dodecanoyl-ACP:NADP+ oxidoreductase | NADPH + H+ + 10-methyl-3-oxo-dodecanoyl-ACP <-> NADP + 10-methyl-3-hydroxy-dodecanoyl-ACP | cytosol_0 | 1.1.1.0 | kb|g.26958.CDS.57 | -
rxn05373_c0: 10-methyl-3-hydroxy-dodecanoyl-ACP hydro-lyase | 10-methyl-3-hydroxy-dodecanoyl-ACP -> H2O + 10-methyl-trans-dodec-2-enoyl-ACP | cytosol_0 | 4.2.1.0 | unknown gene | -
rxn05436_c0: 10-methyl-trans-dodec-2-enoyl-ACP:NAD+ oxidoreductase (A-specific) | NADH + H+ + 10-methyl-trans-dodec-2-enoyl-ACP -> NAD + 10-methyl-dodecanoyl-ACP | cytosol_0 | 1.3.1.0 | unknown gene | -
rxn05375_c0: 10-methyl-dodecanoyl-ACP:malonyl-[acyl-carrier-protein] C-acyltransferase (decarboxylating) | H+ + Malonyl-acyl-carrierprotein- + 10-methyl-dodecanoyl-ACP -> CO2 + ACP + 12-methyl-3-oxo-tetra-decanoyl-ACP | cytosol_0 | 2.3.1.0 | unknown gene | -
rxn05376_c0: 12-methyl-3-oxo-tetra-decanoyl-ACP:NADP+ oxidoreductase | NADPH + H+ + 12-methyl-3-oxo-tetra-decanoyl-ACP <-> NADP + 12-methyl-3-hydroxy-tetra-decanoyl-ACP | cytosol_0 | 1.1.1.0 | kb|g.26958.CDS.57 | -
rxn05377_c0: 12-methyl-3-hydroxy-tetra-decanoyl-ACP hydro-lyase | 12-methyl-3-hydroxy-tetra-decanoyl-ACP -> H2O + 12-methyl-trans-tetra-dec-2-enoyl-ACP | cytosol_0 | 4.2.1.0 | unknown gene | -
rxn05437_c0: 12-methyl-trans-tetra-dec-2-enoyl-ACP:NAD+ oxidoreductase (A-specific) | NADH + H+ + 12-methyl-trans-tetra-dec-2-enoyl-ACP -> NAD + 12-methyl-tetra-decanoyl-ACP | cytosol_0 | 1.3.1.0 | unknown gene | -
rxn05379_c0: 12-methyl-tetra-decanoyl-ACP:malonyl-[acyl-carrier-protein] C-acyltransferase (decarboxylating) | H+ + Malonyl-acyl-carrierprotein- + 12-methyl-tetra-decanoyl-ACP -> CO2 + ACP + 14-methyl-3-oxo-hexa-decanoyl-ACP | cytosol_0 | 2.3.1.0 | unknown gene | -
rxn05380_c0: 14-methyl-3-oxo-hexa-decanoyl-ACP:NADP+ oxidoreductase | NADPH + H+ + 14-methyl-3-oxo-hexa-decanoyl-ACP <-> NADP + 14-methyl-3-hydroxy-hexa-decanoyl-ACP | cytosol_0 | 1.1.1.0 | kb|g.26958.CDS.57 | -
rxn05381_c0: 14-methyl-3-hydroxy-hexa-decanoyl-ACP hydro-lyase | 14-methyl-3-hydroxy-hexa-decanoyl-ACP -> H2O + 14-methyl-trans-hexa-dec-2-enoyl-ACP | cytosol_0 | 4.2.1.0 | unknown gene | -
rxn05438_c0: 14-methyl-trans-hexa-dec-2-enoyl-ACP:NAD+ oxidoreductase (A-specific) | NADH + H+ + 14-methyl-trans-hexa-dec-2-enoyl-ACP -> NAD + 14-methyl-hexa-decanoyl-ACP | cytosol_0 | 1.3.1.0 | unknown gene | -
rxn05452_c0: 14-methyl-hexa-decanoyl-ACP:[acyl-carrier-protein] transferase | CoA + 14-methyl-hexa-decanoyl-ACP -> fa12coa + ACP | cytosol_0 | 2.3.1.0 | unknown gene | -
rxn05405_c0: 15-methyl-3-oxo-hexa-decanoyl-ACP:NADP+ oxidoreductase | NADPH + H+ + 15-methyl-3-oxo-hexa-decanoyl-ACP <-> NADP + 15-methyl-3-hydroxy-hexa-decanoyl-ACP | cytosol_0 | 1.1.1.0 | kb|g.26958.CDS.57 | -
rxn05406_c0: 15-methyl-3-hydroxy-hexa-decanoyl-ACP hydro-lyase | 15-methyl-3-hydroxy-hexa-decanoyl-ACP -> H2O + 15-methyl-trans-hexa-dec-2-enoyl-ACP | cytosol_0 | 4.2.1.0 | unknown gene | -
rxn05444_c0: 15-methyl-trans-hexa-dec-2-enoyl-ACP:NAD+ oxidoreductase (A-specific) | NADH + H+ + 15-methyl-trans-hexa-dec-2-enoyl-ACP -> NAD + 15-methyl-hexa-decanoyl-ACP | cytosol_0 | 1.3.1.0 | unknown gene | -
rxn05454_c0: 15-methyl-hexa-decanoyl-ACP:[acyl-carrier-protein] transferase | CoA + 15-methyl-hexa-decanoyl-ACP -> fa11coa + ACP | cytosol_0 | 2.3.1.0 | unknown gene | -
rxn05396_c0: 9-methyl-decanoyl-ACP:malonyl-[acyl-carrier-protein] C-acyltransferase (decarboxylating) | H+ + Malonyl-acyl-carrierprotein- + 9-methyl-decanoyl-ACP -> CO2 + ACP + 11-methyl-3-oxo-dodecanoyl-ACP | cytosol_0 | 2.3.1.0 | unknown gene | -
rxn05397_c0: 11-methyl-3-oxo-dodecanoyl-ACP:NADP+ oxidoreductase | NADPH + H+ + 11-methyl-3-oxo-dodecanoyl-ACP <-> NADP + 11-methyl-3-hydroxy-dodecanoyl-ACP | cytosol_0 | 1.1.1.0 | kb|g.26958.CDS.57 | -
rxn05398_c0: 11-methyl-3-hydroxy-dodecanoyl-ACP hydro-lyase | 11-methyl-3-hydroxy-dodecanoyl-ACP -> H2O + 11-methyl-trans-dodec-2-enoyl-ACP | cytosol_0 | 4.2.1.0 | unknown gene | -
rxn05442_c0: 11-methyl-trans-dodec-2-enoyl-ACP:NAD+ oxidoreductase (A-specific) | NADH + H+ + 11-methyl-trans-dodec-2-enoyl-ACP -> NAD + 11-methyl-dodecanoyl-ACP | cytosol_0 | 1.3.1.0 | unknown gene | -
rxn05400_c0: 11-methyl-dodecanoyl-ACP:malonyl-[acyl-carrier-protein] C-acyltransferase (decarboxylating) | H+ + Malonyl-acyl-carrierprotein- + 11-methyl-dodecanoyl-ACP -> CO2 + ACP + 13-methyl-3-oxo-tetra-decanoyl-ACP | cytosol_0 | 2.3.1.0 | unknown gene | -
rxn05401_c0: 13-methyl-3-oxo-tetra-decanoyl-ACP:NADP+ oxidoreductase | NADPH + H+ + 13-methyl-3-oxo-tetra-decanoyl-ACP <-> NADP + 13-methyl-3-hydroxy-tetra-decanoyl-ACP | cytosol_0 | 1.1.1.0 | kb|g.26958.CDS.57 | -
rxn05402_c0: 13-methyl-3-hydroxy-tetra-decanoyl-ACP hydro-lyase | 13-methyl-3-hydroxy-tetra-decanoyl-ACP -> H2O + 13-methyl-trans-tetra-dec-2-enoyl-ACP | cytosol_0 | 4.2.1.0 | unknown gene | -
rxn05443_c0: 13-methyl-trans-tetra-dec-2-enoyl-ACP:NAD+ oxidoreductase (A-specific) | NADH + H+ + 13-methyl-trans-tetra-dec-2-enoyl-ACP -> NAD + 13-methyl-tetra-decanoyl-ACP | cytosol_0 | 1.3.1.0 | unknown gene | -
rxn05388_c0: 5-methyl-hexanoyl-ACP:malonyl-[acyl-carrier-protein] C-acyltransferase (decarboxylating) | H+ + Malonyl-acyl-carrierprotein- + 5-methyl-hexanoyl-ACP -> CO2 + ACP + 7-methyl-3-oxo-octanoyl-ACP | cytosol_0 | 2.3.1.0 | unknown gene | -
rxn05389_c0: 7-methyl-3-oxo-octanoyl-ACP:NADP+ oxidoreductase | NADPH + H+ + 7-methyl-3-oxo-octanoyl-ACP <-> NADP + 7-methyl-3-hydroxy-octanoyl-ACP | cytosol_0 | 1.1.1.0 | kb|g.26958.CDS.57 | -
rxn05390_c0: 7-methyl-3-hydroxy-octanoyl-ACP hydro-lyase | 7-methyl-3-hydroxy-octanoyl-ACP -> H2O + 7-methyl-trans-oct-2-enoyl-ACP | cytosol_0 | 4.2.1.0 | unknown gene | -
rxn05440_c0: 7-methyl-trans-oct-2-enoyl-ACP:NAD+ oxidoreductase (A-specific) | NADH + H+ + 7-methyl-trans-oct-2-enoyl-ACP -> NAD + 7-methyl-octanoyl-ACP | cytosol_0 | 1.3.1.0 | unknown gene | -
rxn05392_c0: 7-methyl-octanoyl-ACP:malonyl-[acyl-carrier-protein] C-acyltransferase (decarboxylating) | H+ + Malonyl-acyl-carrierprotein- + 7-methyl-octanoyl-ACP -> CO2 + ACP + 9-methyl-3-oxo-decanoyl-ACP | cytosol_0 | 2.3.1.0 | unknown gene | -
rxn05393_c0: 9-methyl-3-oxo-decanoyl-ACP:NADP+ oxidoreductase | NADPH + H+ + 9-methyl-3-oxo-decanoyl-ACP <-> NADP + 9-methyl-3-hydroxy-decanoyl-ACP | cytosol_0 | 1.1.1.0 | kb|g.26958.CDS.57 | -
rxn05394_c0: 9-methyl-3-hydroxy-decanoyl-ACP hydro-lyase | 9-methyl-3-hydroxy-decanoyl-ACP -> H2O + 9-methyl-trans-dec-2-enoyl-ACP | cytosol_0 | 4.2.1.0 | unknown gene | -
rxn05441_c0: 9-methyl-trans-dec-2-enoyl-ACP:NAD+ oxidoreductase (A-specific) | NADH + H+ + 9-methyl-trans-dec-2-enoyl-ACP -> NAD + 9-methyl-decanoyl-ACP | cytosol_0 | 1.3.1.0 | unknown gene | -
rxn08306_c0: CDP-diacylglycerol synthetase (n-C12:0) | CTP + 1,2-didodecanoyl-sn-glycerol 3-phosphate <-> PPi + CDP-1,2-didodecanoylglycerol | cytosol_0 | 2.7.7.41 | kb|g.26958.CDS.329 | -
rxn05385_c0: 5-methyl-3-oxo-hexanoyl-ACP:NADP+ oxidoreductase | NADPH + H+ + 5-methyl-3-oxo-hexanoyl-ACP <-> NADP + 5-methyl-3-hydroxy-hexanoyl-ACP | cytosol_0 | 1.1.1.0 | kb|g.26958.CDS.57 | -
rxn05386_c0: 5-methyl-3-hydroxy-hexanoyl-ACP hydro-lyase | 5-methyl-3-hydroxy-hexanoyl-ACP -> H2O + 5-methyl-trans-hex-2-enoyl-ACP | cytosol_0 | 4.2.1.0 | unknown gene | -
rxn05439_c0: 5-methyl-trans-hex-2-enoyl-ACP:NAD+ oxidoreductase (A-specific) | NADH + H+ + 5-methyl-trans-hex-2-enoyl-ACP -> NAD + 5-methyl-hexanoyl-ACP | cytosol_0 | 1.3.1.0 | unknown gene | -
rxn08307_c0: CDP-diacylglycerol synthetase (n-C14:0) | CTP + 1,2-ditetradecanoyl-sn-glycerol 3-phosphate <-> PPi + CDP-1,2-ditetradecanoylglycerol | cytosol_0 | 2.7.7.41 | kb|g.26958.CDS.329 | -
rxn08311_c0: CDP-diacylglycerol synthetase (n-C18:0) | CTP + 1,2-dioctadecanoyl-sn-glycerol 3-phosphate <-> PPi + CDP-1,2-dioctadecanoylglycerol | cytosol_0 | 2.7.7.41 | kb|g.26958.CDS.329 | -
rxn09210_c0: Phosphatidylserine syntase (n-C18:0) | L-Serine + CDP-1,2-dioctadecanoylglycerol -> CMP + H+ + phosphatidylserine dioctadecanoyl | cytosol_0 | 2.7.8.8 | unknown gene | -
rxn09202_c0: Phosphatidylserine decarboxylase (n-C18:0) | 2 H+ + phosphatidylserine dioctadecanoyl -> CO2 + phosphatidylethanolamine dioctadecanoyl | cytosol_0 | 4.1.1.65 | unknown gene | -
rxn08312_c0: CDP-diacylglycerol synthetase (n-C18:1) | CTP + 1,2-dioctadec-11-enoyl-sn-glycerol 3-phosphate <-> PPi + CDP-1,2-dioctadec-11-enoylglycerol | cytosol_0 | 2.7.7.41 | kb|g.26958.CDS.329 | -
rxn10212_c0: myristoyl-1-acylglycerol-3-phosphate O-acyltransferase | Myristoyl-CoA + 1-tetradecanoyl-sn-glycerol 3-phosphate -> CoA + 1,2-ditetradecanoyl-sn-glycerol 3-phosphate | cytosol_0 | 2.3.1.51 | (kb|g.26958.CDS.793) or (kb|g.26958.CDS.1176) | -
rxn10126_c0: succinate dehyrdogenase | FADH2 + Ubiquinone-8 -> FAD + Ubiquinol-8 | cytosol_0 | - | (kb|g.26958.CDS.1003) and (kb|g.26958.CDS.1174) | -
rxn08808_c0: Lysophospholipase L1 (2-acylglycerophosphoethanolamine, n-C18:0) (periplasm) | H2O + H+ + L-2-Lysophosphatidylethanolamine -> Glycerophosphoethanolamine + ocdca | cytosol_0 | 3.1.1.5 | kb|g.26958.CDS.678 | -
rxn02187_c0: 2-Acetolactate methylmutase | ALCTT <-> 2-Oxo-3-hydroxyisovalerate | cytosol_0 | 5.4.99.3 | (kb|g.26958.CDS.30) or (kb|g.26958.CDS.375) | -
rxn03892_c0: PPTT | Isopentenyldiphosphate + pendp -> PPi + all-trans-Hexaprenyl diphosphate | cytosol_0 | 2.5.1.-, 2.5.1.33 | kb|g.26958.CDS.600 | -
rxn03891_c0: trans-hexaprenyltranstransferase | Isopentenyldiphosphate + all-trans-Hexaprenyl diphosphate -> PPi + all-trans-Heptaprenyl diphosphate | cytosol_0 | 2.5.1.-, 2.5.1.30 | kb|g.26958.CDS.600 | -
rxn12008_c0: rxn12008 | Isopentenyldiphosphate + all-trans-Heptaprenyl diphosphate -> PPi + Farnesylfarnesylgeraniol | cytosol_0 | 2.5.1.- | kb|g.26958.CDS.600 | -
rxn05461_c0: 3-Hydroxyoctodecanoyl-ACP:NADP+ oxidoreductase | NADPH + H+ + 3-Oxooctodecanoyl-ACP <-> NADP + 3-Hydroxyoctodecanoyl-ACP | cytosol_0 | 1.1.1.0 | kb|g.26958.CDS.57 | -
rxn10211_c0: palmitoyl-1-acylglycerol-3-phosphate O-acyltransferase | Palmitoyl-CoA + 1-hexadecanoyl-sn-glycerol 3-phosphate -> CoA + 1,2-dihexadecanoyl-sn-glycerol 3-phosphate | cytosol_0 | 2.3.1.51 | (kb|g.26958.CDS.793) or (kb|g.26958.CDS.1176) | -
rxn08309_c0: CDP-diacylglycerol synthetase (n-C16:0) | CTP + 1,2-dihexadecanoyl-sn-glycerol 3-phosphate <-> PPi + CDP-1,2-dihexadecanoylglycerol | cytosol_0 | 2.7.7.41 | kb|g.26958.CDS.329 | -
rxn10315_c0: isohexadecanoyl-lipoteichoic acid synthesis (n=24), linked, N-acetylglucosamine substituted | 24 UDP-N-acetylglucosamine + Isohexadecanoyllipoteichoic acid (n=24), linked, unsubstituted <-> 24 UDP + Isohexadecanoyllipoteichoic acid (n=24), linked, N-acetyl-D-glucosamine | cytosol_0 | 2.7.8.- | kb|g.26958.CDS.1257 | -
rxn05418_c0: 8-methyl-3-oxo-nonanoyl-ACP:NADP+ oxidoreductase | NADPH + H+ + 8-methyl-3-oxo-nonanoyl-ACP <-> NADP + 8-methyl-3-hydroxy-nonanoyl-ACP | cytosol_0 | 1.1.1.0 | kb|g.26958.CDS.57 | -
rxn10309_c0: stearoyl-lipoteichoic acid synthesis (n=24), linked, N-acetylglucosamine substituted | 24 UDP-N-acetylglucosamine + Stearoyllipoteichoic acid (n=24), linked, unsubstituted <-> 24 UDP + Stearoyllipoteichoic acid (n=24), linked, N-acetyl-D-glucosamine | cytosol_0 | 2.7.8.- | kb|g.26958.CDS.1257 | -
rxn05250_c0: FACOAL160(ISO) | ATP + CoA + H+ + fa6 -> PPi + AMP + fa6coa | cytosol_0 | 6.2.1.3 | (kb|g.26958.CDS.143) or (kb|g.26958.CDS.831) or (kb|g.26958.CDS.876) or (kb|g.26958.CDS.15) | -
rxn10219_c0: isohexadecanoyl-1-acylglycerol-3-phosphate O-acyltransferase | fa6coa + 1-isohexadecanoyl-sn-glycerol 3-phosphate -> CoA + 1,2-diisohexadecanoyl-sn-glycerol 3-phosphate | cytosol_0 | 2.3.1.51 | (kb|g.26958.CDS.793) or (kb|g.26958.CDS.1176) | -
rxn10225_c0: isohexadecanoyl-phosphatidate cytidylyltransferase | CTP + 1,2-diisohexadecanoyl-sn-glycerol 3-phosphate <-> PPi + CDP-1,2-diisohexadecanoylglycerol | cytosol_0 | 2.7.7.41 | kb|g.26958.CDS.329 | -
rxn01241_c0: Dihydrolipoamide:NAD+ oxidoreductase | NAD + Dihydrolipoamide <-> NADH + H+ + Lipoamide | cytosol_0 | 1.8.1.4 | kb|g.26958.CDS.866 | -
rxn09296_c0: hydrogen peroxide reductase (thioredoxin) | H2O2 + trdrd -> 2 H2O + trdox | cytosol_0 | 1.11.1.- | kb|g.26958.CDS.1241 | -
rxn13784_c0: RNA transcription | -> RNA transcription | cytosol_0 | - | (kb|g.26958.CDS.277) and (kb|g.26958.CDS.514) and (kb|g.26958.CDS.697) and unknown gene and (kb|g.26958.CDS.1405) and unknown genes and (kb|g.26958.CDS.1488) and (kb|g.26958.CDS.1291) and (kb|g.26958.CDS.1394) and (kb|g.26958.CDS.1760) and (kb|g.26958.CDS.1386) and (kb|g.26958.CDS.973) | -
rxn08086_c0: 1-hexadecanoyl-sn-glycerol 3-phosphate O-acyltransferase (n-C16:0) | Palmitoyl-ACP + 1-hexadecanoyl-sn-glycerol 3-phosphate -> ACP + 1,2-dihexadecanoyl-sn-glycerol 3-phosphate | cytosol_0 | 2.3.1.51 | (kb|g.26958.CDS.793) or (kb|g.26958.CDS.1176) | -
rxn05252_c0: FACOAL170(ISO) | ATP + CoA + H+ + fa11 -> PPi + AMP + fa11coa | cytosol_0 | 6.2.1.3 | (kb|g.26958.CDS.143) or (kb|g.26958.CDS.831) or (kb|g.26958.CDS.876) or (kb|g.26958.CDS.15) | -
rxn01133_c0: Acetyl-CoA:maltose O-acetyltransferase | Acetyl-CoA + Maltose -> CoA + Acetyl-maltose | cytosol_0 | 2.3.1.79 | (kb|g.26958.CDS.1018) or (kb|g.26958.CDS.1101) or (kb|g.26958.CDS.482) | -
rxn00973_c0: citrate hydro-lyase | Citrate <-> Isocitrate | cytosol_0 | 4.2.1.3 | unknown genes and (kb|g.26958.CDS.626) | -
rxn01259_c0: Isomaltose 6-alpha-D-glucanohydrolase | H2O + Brachiose -> 2 D-Glucose | cytosol_0 | 3.2.1.10 | kb|g.26958.CDS.832 | -
rxn08792_c0: L-Lactate dehydrogenase (ubiquinone) | L-Lactate + Ubiquinone-8 -> Pyruvate + Ubiquinol-8 | cytosol_0 | 1.1.2.3 | (kb|g.26958.CDS.554) or (kb|g.26958.CDS.744) | -
rxn02185_c0: 2-Acetolactate pyruvate-lyase (carboxylating) | TPP + ALCTT <-> Pyruvate + 2-Hydroxyethyl-ThPP | cytosol_0 | 2.2.1.6 | (kb|g.26958.CDS.1211) and (kb|g.26958.CDS.1306) | -
rxn01151_c0: 3-Deoxy-D-manno-octulosonate D-arabinose-lyase | Pyruvate + D-Arabinose -> KDO | cytosol_0 | 4.1.2.23 | unknown gene | -
rxn03194_c0: (S)-2-Aceto-2-hydroxybutanoate pyruvate-lyase (carboxylating) | 2-Oxobutyrate + 2-Hydroxyethyl-ThPP <-> TPP + 2-Aceto-2-hydroxybutanoate | cytosol_0 | 2.2.1.6 | (kb|g.26958.CDS.1211) and (kb|g.26958.CDS.1306) | -
rxn05426_c0: 12-methyl-3-oxo-tridecanoyl-ACP:NADP+ oxidoreductase | NADPH + H+ + 12-methyl-3-oxo-tridecanoyl-ACP <-> NADP + 12-methyl-3-hydroxy-tridecanoyl-ACP | cytosol_0 | 1.1.1.0 | kb|g.26958.CDS.57 | -
rxn05430_c0: 14-methyl-3-oxo-pentadecanoyl-ACP:NADP+ oxidoreductase | NADPH + H+ + 14-methyl-3-oxo-pentadecanoyl-ACP <-> NADP + 14-methyl-3-hydroxy-pentadecanoyl-ACP | cytosol_0 | 1.1.1.0 | kb|g.26958.CDS.57 | -
rxn05247_c0: FACOAL140(ISO) | ATP + CoA + H+ + fa1 -> PPi + AMP + fa1coa | cytosol_0 | 6.2.1.3 | (kb|g.26958.CDS.143) or (kb|g.26958.CDS.831) or (kb|g.26958.CDS.876) or (kb|g.26958.CDS.15) | -
rxn10216_c0: isotetradecanoyl-1-acylglycerol-3-phosphate O-acyltransferase | fa1coa + 1-isotetradecanoyl-sn-glycerol 3-phosphate -> CoA + 1,2-diisotetradecanoyl-sn-glycerol 3-phosphate | cytosol_0 | 2.3.1.51 | (kb|g.26958.CDS.793) or (kb|g.26958.CDS.1176) | -
rxn10222_c0: isotetradecanoyl-phosphatidate cytidylyltransferase | CTP + 1,2-diisotetradecanoyl-sn-glycerol 3-phosphate <-> PPi + CDP-1,2-diisotetradecanoylglycerol | cytosol_0 | 2.7.7.41 | kb|g.26958.CDS.329 | -
rxn09988_c0: alpha-N-arabinofuranosidase | 2 H2O + Arabinan -> 3 L-Arabinose | cytosol_0 | 3.2.1.55 | (kb|g.26958.CDS.763) or ((kb|g.26958.CDS.1369) or (kb|g.26958.CDS.1081)) | -
rxn05410_c0: 4-methyl-3-oxo-pentanoyl-ACP:NADP+ oxidoreductase | NADPH + H+ + 4-methyl-3-oxo-pentanoyl-ACP <-> NADP + 4-methyl-3-hydroxy-pentanoyl-ACP | cytosol_0 | 1.1.1.0 | kb|g.26958.CDS.57 | -
rxn05293_c0: MECDPDH | NADH + H+ + 2-C-methyl-D-erythritol2-4-cyclodiphosphate -> H2O + NAD + 1-Hydroxy-2-methyl-2-butenyl 4-diphosphate | cytosol_0 | - | kb|g.26958.CDS.641 | -
rxn09562_c0: guanylate kinase (GMP:dATP) | dATP + GMP <-> GDP + dADP | cytosol_0 | - | kb|g.26958.CDS.1670 | -
rxn05248_c0: FACOAL150(anteiso) | ATP + CoA + H+ + fa4 -> PPi + AMP + fa4coa | cytosol_0 | 6.2.1.3 | (kb|g.26958.CDS.143) or (kb|g.26958.CDS.831) or (kb|g.26958.CDS.876) or (kb|g.26958.CDS.15) | -
rxn10218_c0: anteisopentadecanoyl-1-acylglycerol-3-phosphate O-acyltransferase | fa4coa + 1-anteisopentadecanoyl-sn-glycerol 3-phosphate -> CoA + 1,2-dianteisopentadecanoyl-sn-glycerol 3-phosphate | cytosol_0 | 2.3.1.51 | (kb|g.26958.CDS.793) or (kb|g.26958.CDS.1176) | -
rxn10224_c0: anteisopentadecanoyl-phosphatidate cytidylyltransferase | CTP + 1,2-dianteisopentadecanoyl-sn-glycerol 3-phosphate <-> PPi + CDP-1,2-dianteisopentadecanoylglycerol | cytosol_0 | 2.7.7.41 | kb|g.26958.CDS.329 | -
rxn10307_c0: palmitoyl-lipoteichoic acid synthesis (n=24), linked, N-acetylglucosamine substituted | 24 UDP-N-acetylglucosamine + Palmitoyllipoteichoic acid (n=24), linked, unsubstituted <-> 24 UDP + Palmitoyllipoteichoic acid (n=24), linked, N-acetyl-D-glucosamine | cytosol_0 | 2.7.8.- | kb|g.26958.CDS.1257 | -
rxn08087_c0: 1-hexadec-7-enoyl-sn-glycerol 3-phosphate O-acyltransferase (n-C16:1) | Hexadecenoyl-ACP + 1-hexadec-9-enoyl-sn-glycerol 3-phosphate -> ACP + 1,2-dihexadec-9-enoyl-sn-glycerol 3-phosphate | cytosol_0 | 2.3.1.51 | (kb|g.26958.CDS.793) or (kb|g.26958.CDS.1176) | -
rxn08310_c0: CDP-diacylglycerol synthetase (n-C16:1) | CTP + 1,2-dihexadec-9-enoyl-sn-glycerol 3-phosphate <-> PPi + CDP-1,2-dihexadec-9-enoylglycerol | cytosol_0 | 2.7.7.41 | kb|g.26958.CDS.329 | -
rxn10052_c0: adenylate kinase (Inorganic triphosphate) | AMP + H+ + Triphosphate <-> ADP + PPi | cytosol_0 | - | kb|g.26958.CDS.1497 | -
rxn05937_c0: Ferredoxin:NADP+ oxidoreductase | NADP + H+ + Reducedferredoxin <-> NADPH + Oxidizedferredoxin | cytosol_0 | 1.18.1.2 | kb|g.26958.CDS.470 | -
rxn10312_c0: isotetradecanoyl-lipoteichoic acid synthesis (n=24), linked, N-acetylglucosamine substituted | 24 UDP-N-acetylglucosamine + Isotetradecanoyllipoteichoic acid (n=24), linked, unsubstituted <-> 24 UDP + Isotetradecanoyllipoteichoic acid (n=24), linked, N-acetyl-D-glucosamine | cytosol_0 | 2.7.8.- | kb|g.26958.CDS.1257 | -
rxn00609_c0: 1L-myo-Inositol-1-phosphate lyase (isomerizing) | Inositol 1-phosphate <-> D-glucose-6-phosphate | cytosol_0 | - | kb|g.26958.CDS.1413 | -
rxn05251_c0: FACOAL170(anteiso) | ATP + CoA + H+ + fa12 -> PPi + AMP + fa12coa | cytosol_0 | 6.2.1.3 | (kb|g.26958.CDS.143) or (kb|g.26958.CDS.831) or (kb|g.26958.CDS.876) or (kb|g.26958.CDS.15) | -
rxn10310_c0: isoheptadecanoyl-lipoteichoic acid synthesis (n=24), linked, N-acetylglucosamine substituted | 24 UDP-N-acetylglucosamine + Isoheptadecanoyllipoteichoic acid (n=24), linked, unsubstituted <-> 24 UDP + Isoheptadecanoyllipoteichoic acid (n=24), linked, N-acetyl-D-glucosamine | cytosol_0 | 2.7.8.- | kb|g.26958.CDS.1257 | -
rxn08819_c0: Lysophospholipase L2 (2-acylglycerophosphotidate, n-C14:1) | H2O + 2-tetradec-7-enoyl-sn-glycerol 3-phosphate -> H+ + Glycerol-3-phosphate + tetradecenoate | cytosol_0 | 3.1.1.5 | kb|g.26958.CDS.678 | -
rxn03406_c0: Undecaprenyl-diphospho-N-acetylmuramoyl-(N-acetylglucosamine)- | ATP + NH3 + Undecaprenyl-diphospho-N-acetylmuramoyl-(N-acetylglucosamine)-L-alanyl-D-glutamyl-L-lysyl-D-alanyl-D-alanine -> ADP + Phosphate + H+ + Undecaprenyl-diphospho-N-acetylmuramoyl-(N-acetylglucosamine)-L-alanyl-D-glutaminyl-L-lysyl-D-alanyl-D-alanine | cytosol_0 | 6.3.1.2 | (kb|g.26958.CDS.8) or (kb|g.26958.CDS.502) | -
rxn05740_c0: cpd00155 phosphorylase | Phosphate + H+ + Glycogen <-> Glucose-1-phosphate + glycogen(n-1) | cytosol_0 | - | kb|g.26958.CDS.768 | -
rxn12638_c0: aminopeptidase | H2O + gly-pro-L -> Glycine + H+ + L-Proline | cytosol_0 | - | (kb|g.26958.CDS.589) or (kb|g.26958.CDS.1043) or (kb|g.26958.CDS.589) or (kb|g.26958.CDS.1021) | -
rxn12643_c0: aminopeptidase | H2O + Ala-Leu -> L-Alanine + L-Leucine | cytosol_0 | 3.4.13.18 | (kb|g.26958.CDS.589) or (kb|g.26958.CDS.1043) or (kb|g.26958.CDS.589) or (kb|g.26958.CDS.1021) | -
rxn08085_c0: 1-tetradec-7-enoyl-sn-glycerol 3-phosphate O-acyltransferase (n-C14:1) | Tetradecenoyl-ACP + 1-tetradec-7-enoyl-sn-glycerol 3-phosphate -> ACP + 1,2-ditetradec-7-enoyl-sn-glycerol 3-phosphate | cytosol_0 | 2.3.1.51 | (kb|g.26958.CDS.793) or (kb|g.26958.CDS.1176) | -
rxn08308_c0: CDP-diacylglycerol synthetase (n-C14:1) | CTP + 1,2-ditetradec-7-enoyl-sn-glycerol 3-phosphate <-> PPi + CDP-1,2-ditetradec-7-enoylglycerol | cytosol_0 | 2.7.7.41 | kb|g.26958.CDS.329 | -
rxn10314_c0: anteisopentadecanoyl-lipoteichoic acid synthesis (n=24), linked, N-acetylglucosamine substituted | 24 UDP-N-acetylglucosamine + Anteisopentadecanoyllipoteichoic acid (n=24), linked, unsubstituted <-> 24 UDP + Anteisopentadecanoyllipoteichoic acid (n=24), linked, N-acetyl-D-glucosamine | cytosol_0 | 2.7.8.- | kb|g.26958.CDS.1257 | -
rxn00743_c0: Glycerone phosphate phosphohydrolase (alkaline optimum) | H2O + Glycerone-phosphate -> Phosphate + H+ + Glycerone | cytosol_0 | 3.1.3.1, 3.1.3.2 | kb|g.26958.CDS.1664 | -
rxn08528_c0: fumarate reductase | Fumarate + 2-Demethylmenaquinol 8 <-> Succinate + 2-Demethylmenaquinone 8 | cytosol_0 | 1.3.99.1 | ((kb|g.26958.CDS.1003) and (kb|g.26958.CDS.1174)) or (kb|g.26958.CDS.1174) | -
rxn08527_c0: fumarate reductase | Fumarate + Menaquinol 8 <-> Succinate + Menaquinone 8 | cytosol_0 | 1.3.99.1 | ((kb|g.26958.CDS.1003) and (kb|g.26958.CDS.1174)) or (kb|g.26958.CDS.1174) | -
rxn08793_c0: L-Lactate dehydrogenase (menaquinone) | L-Lactate + Menaquinone 8 -> Pyruvate + Menaquinol 8 | cytosol_0 | 1.1.2.3 | (kb|g.26958.CDS.554) or (kb|g.26958.CDS.744) | -
rxn08336_c0: dihydroorotic acid (menaquinone-8) | S-Dihydroorotate + Menaquinone 8 -> Orotate + Menaquinol 8 | cytosol_0 | 1.3.3.1 | ((kb|g.26958.CDS.1456) or (kb|g.26958.CDS.970)) or ((kb|g.26958.CDS.933) and (kb|g.26958.CDS.814)) | -
rxn10094_c0: S-adenosylmethione:2-demethylmenaquinone methyltransferase | S-Adenosyl-L-methionine + 2-Demethylmenaquinone 8 -> S-Adenosyl-homocysteine + H+ + Menaquinone 8 | cytosol_0 | - | unknown gene | -
rxn11944_c0: Methyltransferase | S-Adenosyl-homocysteine + H+ + 5-Methyltetrahydropteroyltri-L-glutamate <-> S-Adenosyl-L-methionine + Tetrahydropteroyltri-L-glutamate | cytosol_0 | 2.1.1.- | kb|g.26958.CDS.364 | -
rxn13661_c0: S-adenosylmethione:2-demthylmenaquinone methyltransferase (menaquinone 7) | S-Adenosyl-homocysteine + H+ + Menaquinone 7 -> S-Adenosyl-L-methionine + 2dmmq7 | cytosol_0 | - | unknown gene | -
rxn05267_c0: DHNAOT7 | NADH + CO2 + PPi + 2dmmq7 -> NAD + 1-4-Dihydroxy-2-naphthoate + all-trans-Heptaprenyl diphosphate | cytosol_0 | - | unknown gene | -
rxn05414_c0: 6-methyl-3-oxo-heptanoyl-ACP:NADP+ oxidoreductase | NADPH + H+ + 6-methyl-3-oxo-heptanoyl-ACP <-> NADP + 6-methyl-3-hydroxy-heptanoyl-ACP | cytosol_0 | 1.1.1.0 | kb|g.26958.CDS.57 | -
rxn08798_c0: Lysophospholipase L1 (2-acylglycerophosphotidate, n-C14:1) (periplasm) | H2O + 1-tetradec-7-enoyl-sn-glycerol 3-phosphate -> H+ + Glycerol-3-phosphate + tetradecenoate | cytosol_0 | 3.1.1.5 | kb|g.26958.CDS.678 | -
rxn10213_c0: stearoyl-1-acylglycerol-3-phosphate O-acyltransferase | strcoa + 1-octadecanoyl-sn-glycerol 3-phosphate -> CoA + 1,2-dioctadecanoyl-sn-glycerol 3-phosphate | cytosol_0 | 2.3.1.51 | (kb|g.26958.CDS.793) or (kb|g.26958.CDS.1176) | -
rxn10313_c0: isopentadecanoyl-lipoteichoic acid synthesis (n=24), linked, N-acetylglucosamine substituted | 24 UDP-N-acetylglucosamine + Isopentadecanoyllipoteichoic acid (n=24), linked, unsubstituted <-> 24 UDP + Isopentadecanoyllipoteichoic acid (n=24), linked, N-acetyl-D-glucosamine | cytosol_0 | 2.7.8.- | kb|g.26958.CDS.1257 | -
rxn09989_c0: Maltodextrin glucosidase (dextrin) | 5 H2O + Dextrin -> 6 D-Glucose | cytosol_0 | - | kb|g.26958.CDS.832 | -
rxn04132_c0: rxn04132 | H2O + 5-Hydroxyisourate -> CO2 + (R)-Allantoin | cytosol_0 | - | unknown gene | -
rxn04133_c0: rxn04133 | H2O + 5-Hydroxyisourate -> CO2 + Allantoin | cytosol_0 | - | unknown gene | -
rxn12225_c0: 2-octaprenylphenol hydroxylase | O2 + 2 2-Octaprenylphenol -> 2 2-Octaprenyl-6-hydroxyphenol | cytosol_0 | - | unknown gene | -
rxn12224_c0: 2-octaprenyl-6-methoxyphenol hydroxylase | O2 + 2-Octaprenyl-6-methoxyphenol -> H2O + 2-Octaprenyl-6-methoxy-1,4-benzoquinone | cytosol_0 | - | unknown gene | -
rxn00137_c0: Adenosine 3',5'-bisphosphate 3'(2')-phosphohydrolase | H2O + Adenosine 3-5-bisphosphate -> Phosphate + AMP + H+ | cytosol_0 | 3.1.3.7 | unknown gene | -
rxn08708_c0: LPS heptose kinase I (LPS core synthesis) | ATP + heptosyl-heptosyl-kdo2-lipidA -> ADP + phospho-heptosyl-heptosyl-kdo2-lipidA | cytosol_0 | - | unknown gene | -
rxn08712_c0: heptosyltransferase III (LPS core synthesis) | ADP-L-glycero-D-manno-heptose + phospho-heptosyl-heptosyl-kdo2-lipidA -> ADP + heptosyl-phospho-heptosyl-heptosyl-kdo2-lipidA | cytosol_0 | - | unknown gene | -
rxn08709_c0: LPS heptose kinase II (LPS core synthesis) | ATP + heptosyl-phospho-heptosyl-heptosyl-kdo2-lipidA -> ADP + phospho-heptosyl-phospho-heptosyl-heptosyl-kdo2-lipidA | cytosol_0 | - | unknown gene | -
rxn08954_c0: 3-deoxy-D-manno-octulosonic acid transferase III (LPS core biosynthesis) | CMP-KDO + phospho-heptosyl-phospho-heptosyl-heptosyl-kdo2-lipidA -> CMP + kdo-phospho-heptosyl-phospho-heptosyl-heptosyl-kdo2-lipidA | cytosol_0 | - | unknown gene | -
rxn09225_c0: rhamnosyltransferase I (LPS core biosynthesis) | dTDP-rhamnose + kdo-phospho-heptosyl-phospho-heptosyl-heptosyl-kdo2-lipidA -> dTDP + inner core oligosaccharide lipid A | cytosol_0 | - | unknown gene | -
rxn08618_c0: glucosyltransferase I (LPS core synthesis) | UDP-glucose + inner core oligosaccharide lipid A -> UDP + glucosyl-inner core oligosaccharide lipid A | cytosol_0 | - | unknown gene | -
rxn08583_c0: galactosyltransferase I (LPS core synthesis) | UDP-glucose + glucosyl-inner core oligosaccharide lipid A -> UDP + galactosyl-glucosyl-inner core oligosaccharide lipid A | cytosol_0 | - | unknown gene | -
rxn08619_c0: glucosyltransferase II (LPS core synthesis) | UDP-glucose + galactosyl-glucosyl-inner core oligosaccharide lipid A -> UDP + glucosyl-galactosyl-glucosyl-inner core oligosaccharide lipid A | cytosol_0 | - | unknown gene | -
rxn08620_c0: glucosyltransferase III (LPS core synthesis) | UDP-glucose + glucosyl-galactosyl-glucosyl-inner core oligosaccharide lipid A -> UDP + glucosyl-glucosyl-galactosyl-glucosyl-inner core oligosaccharide lipid A | cytosol_0 | - | unknown gene | -
rxn08713_c0: heptosyltransferase IV (LPS core synthesis) | ADP-L-glycero-D-manno-heptose + glucosyl-glucosyl-galactosyl-glucosyl-inner core oligosaccharide lipid A -> ADP + core oligosaccharide lipid A | cytosol_0 | - | unknown gene | -
rxn00953_c0: L-Serine hydro-lyase (adding homocysteine) | L-Serine + Homocysteine <-> H2O + Cystathionine | cytosol_0 | 4.2.1.22 | kb|g.26958.CDS.1274 | -
rxn00950_c0: Cystathionine L-homocysteine-lyase (deaminating) | H2O + Cystathionine -> NH3 + Pyruvate + Homocysteine | cytosol_0 | 4.4.1.8 | kb|g.26958.CDS.847 | -
rxn06673_c0: Acetyl-CoA:carbon-dioxide ligase (ADP-forming) | Acetyl-CoA + Carboxybiotin-carboxyl-carrier protein -> Malonyl-CoA + Holo-[carboxylase] | cytosol_0 | 6.4.1.2 | (kb|g.26958.CDS.1382) and (kb|g.26958.CDS.1382) | -
rxn06672_c0: biotin-carboxyl-carrier-protein:carbon-dioxide ligase (ADP-forming) | ATP + H2CO3 + Holo-[carboxylase] <-> ADP + Phosphate + H+ + Carboxybiotin-carboxyl-carrier protein | cytosol_0 | 6.3.4.14 | (kb|g.26958.CDS.949) and (kb|g.26958.CDS.949) and unknown genes | -